Reactions with no subsystem in an organism or community that the file does not name (part 199 of 226)
Subsystem of Universal-model-MNXref-all (YunliEricHsieh/IMIC), a genome-scale metabolic model of an organism or community that the file does not name. It holds 64337 reactions.

55625. MNXR178325_c
   scopoletin + a demethylated methyl donor <-> esculetin  (cytosol)

55626. MNXR177183_c
   H(+) + 3,4,6-trihydroxy-cis-cinnamate <-> esculetin + H2O  (cytosol)

55627. MNXR178330_c
   2'-Hydroxy caffeic acid <-> esculetin  (cytosol)

55628. MNXR178337_c
   Isoscopoletin + a demethylated methyl donor <-> esculetin  (cytosol)

55629. MNXR179529_c
   3,4,6-trihydroxy-cis-cinnamate <-> esculetin  (cytosol)

55630. MNXR180229_c
   umbelliferone + H2O <-> esculetin  (cytosol)

55631. MNXR178326_c
   herniarin + a demethylated methyl donor <-> umbelliferone  (cytosol)

55632. MNXR118549_c
   (Z)-3-(2,4-dihydroxyphenyl)-prop-2-enoate <-> umbelliferone  (cytosol)

55633. MNXR169754_c
   (2E)-geranyl diphosphate + umbelliferone <-> diphosphate + 8-geranylumbelliferone  (cytosol)

55634. MNXR178324_c
   umbelliferone + H2O <-> 2,4-dihydroxycinnamate  (cytosol)

55635. MNXR178349_c
   osthenol <-> umbelliferone  (cytosol)

55636. MNXR180344_c
   umbelliferone + H2O <-> 2',4'-Dihydroxycinnamic acid  (cytosol)

55637. MNXR180297_c
   2',4'-Dihydroxycinnamic acid <-> (E)-4-coumarate + H2O  (cytosol)

55638. MNXR184845_c
   2',4'-Dihydroxycinnamic acid <-> (E)-4-coumarate  (cytosol)

55639. MNXR190468_c
   diphosphate + (E)-4-coumaroyl-CoA + AMP <-> ATP + (E)-4-coumarate + CoA  (cytosol)

55640. MNXR183543_c
   (Z)-3-(2,4-dihydroxyphenyl)-prop-2-enoate <-> 2',4'-Dihydroxycinnamic acid  (cytosol)

55641. MNXR178343_c
   5,8-dihydroxypsoralen <-> 8-hydroxybergapten + a demethylated methyl donor  (cytosol)

55642. MNXR178345_c
   bergapten <-> 8-hydroxybergapten  (cytosol)

55643. MNXR186064_c
   2 glutathione + Ox-Glutaredoxins <-> Red-Glutaredoxins  (cytosol)

55644. MNXR177591_c
   arsenate + Red-Glutaredoxins <-> Ox-Glutaredoxins + arsenite + H2O  (cytosol)

55645. MNXR187176_c
   sulfite + Ox-Glutaredoxins + L-cysteine <-> S-sulfo-L-cysteine + Red-Glutaredoxins  (cytosol)

55646. MNXR178463_c
   CPLX0-7736 <-> EG12235-MONOMER + arsenite  (cytosol)

55647. MNXR178464_c
   CPLX0-7739 <-> EG12235-MONOMER + antimonous acid  (cytosol)

55648. MNXR193823_c
   3 H(+) + antimonite <-> antimonous acid  (cytosol)

55649. MNXR191415_c
   arsenate + a reduced unknown two electron carrier <-> arsenite + Acceptor + H2O  (cytosol)

55650. MNXR191442_c
   arsonoacetic acid + a reduced unknown two electron carrier <-> acetate + arsenite + Acceptor  (cytosol)

55651. MNXR190549_c
   acetyl-CoA + H2O <-> H(+) + acetate + CoA  (cytosol)

55652. MNXR190571_c
   diphosphate + acetyl-CoA + AMP <-> acetate + ATP + CoA  (cytosol)

55653. MNXR190617_c
   alpha-D-glucosamine 6-phosphate + acetate <-> N-acetyl-alpha-D-glucosamine 6-phosphate + H2O  (cytosol)

55654. MNXR153187_c
   N-acetyl-D-glucosamine + N-acetyl-alpha-D-glucosamine 6-phosphate <-> Chitobiose-6-phosphate + H2O  (cytosol)

55655. MNXR166396_c
   N-acetyl-alpha-D-glucosamine 6-phosphate <-> N-acetyl-D-mannosamine 6-phosphate  (cytosol)

55656. MNXR180292_c
   N-acetyl-alpha-D-glucosamine 6-phosphate <-> N-acetyl-glucosamine-1-phosphate  (cytosol)

55657. MNXR190109_c
   N-acetyl-D-glucosamine + ATP <-> H(+) + N-acetyl-alpha-D-glucosamine 6-phosphate + ADP  (cytosol)

55658. MNXR190527_c
   alpha-D-glucosamine 6-phosphate + acetyl-CoA <-> H(+) + N-acetyl-alpha-D-glucosamine 6-phosphate + CoA  (cytosol)

55659. MNXR95804_c
   N-acetyl-D-mannosamine 6-phosphate <-> 2 H(+) + N-acetyl-alpha-D-glucosamine 6-phosphate  (cytosol)

55660. MNXR191224_c
   6 H(+) + acetyl-CoA + citrate <-> (3S)-Citryl-CoA + acetate  (cytosol)

55661. MNXR191210_c
   6 H(+) + acetyl-CoA + oxaloacetate <-> (3S)-Citryl-CoA  (cytosol)

55662. MNXR191221_c
   6 H(+) + citrate + ATP + CoA <-> (3S)-Citryl-CoA + ADP + phosphate  (cytosol)

55663. MNXR191225_c
   acetyl-CoA + citrate <-> (3S)-citryl-CoA + acetate  (cytosol)

55664. MNXR191211_c
   acetyl-CoA + oxaloacetate <-> (3S)-citryl-CoA  (cytosol)

55665. MNXR191222_c
   citrate + ATP + CoA <-> (3S)-citryl-CoA + ADP + phosphate  (cytosol)

55666. MNXR191226_c
   acetyl-CoA + citrate <-> (3S)-Citryl-CoA + acetate  (cytosol)

55667. MNXR191212_c
   acetyl-CoA + oxaloacetate <-> (3S)-Citryl-CoA  (cytosol)

55668. MNXR191223_c
   citrate + ATP + CoA <-> (3S)-Citryl-CoA + ADP + phosphate  (cytosol)

55669. MNXR191441_c
   arsonoacetic acid + a reduced unknown two electron carrier <-> acetate + arsenous acid + Acceptor  (cytosol)

55670. MNXR192012_c
   2-Acetyl-1-alkyl-sn-glycero-3-phosphocholine + H2O <-> acetate + 1-O-alkyl-sn-glycero-3-phosphocholine  (cytosol)

55671. MNXR192013_c
   a 1-O-alkyl-2-acetyl-sn-glycero-3-phosphocholine + H2O <-> acetate + 1-O-alkyl-sn-glycero-3-phosphocholine  (cytosol)

55672. MNXR192046_c
   UDP-3-O-[(3R)-3-hydroxytetradecanoyl]-N-acetyl-alpha-D-glucosamine + H2O <-> UDP-3-O-[(3R)-3-hydroxytetradecanoyl]-alpha-D-glucosamine + acetate  (cytosol)

55673. MNXR195367_c
   2 H(+) + UDP-3-O-[(3R)-3-hydroxytetradecanoyl]-alpha-D-glucosamine + acetate <-> UDP-3-O-(3-hydroxytetradecanoyl)-N-acetyl-beta-glucosamine + H2O  (cytosol)

55674. MNXR192248_c
   H(+) + N-acetylneuraminate + acetate <-> N-acetyl-9-O-acetylneuraminate + H2O  (cytosol)

55675. MNXR192090_c
   acetyl-CoA + N-acetylneuraminate <-> N-acetyl-9-O-acetylneuraminate + CoA  (cytosol)

55676. MNXR192821_c
   acetate + chitosan <-> chitin + H2O  (cytosol)

55677. MNXR115338_c
   chitin + H2O <-> 2 a chitodextrin  (cytosol)

55678. MNXR193960_c
   UDP-2-acetamido-2,3-dideoxy-3-{[(3R)-3-hydroxyhexadecanoyl]amino}-alpha-D-glucopyranose + H2O <-> UDP-3-N-[(3R)-3-hydroxyhexanoyl]-alpha-3-amino-3-deoxy-D-glucosamine + acetate  (cytosol)

55679. MNXR193961_c
   UDP-3-N-[(3R)-3-hydroxyhexanoyl]-alpha-3-amino-3-deoxy-D-glucosamine + O-(S-3R-hydroxydodecanoylpantetheine-4'-phosphoryl)-L-serine residue <-> UDP-2-N-[(3R)-3-hydroxydodecanoyl]-3-N-[(3R)-3-hydroxyhexanoyl]-alpha-3-amino-3-deoxy-D-glucosamine + a soluble [acyl-carrier protein]  (cytosol)

55680. MNXR193962_c
   2 H(+) + UMP + lipid X (Brucella) <-> UDP-2-N-[(3R)-3-hydroxydodecanoyl]-3-N-[(3R)-3-hydroxyhexanoyl]-alpha-3-amino-3-deoxy-D-glucosamine + H2O  (cytosol)

55681. MNXR193963_c
   H(+) + UDP + dephospho-lipid IVA (Brucella) <-> UDP-2-N-[(3R)-3-hydroxydodecanoyl]-3-N-[(3R)-3-hydroxyhexanoyl]-alpha-3-amino-3-deoxy-D-glucosamine + lipid X (Brucella)  (cytosol)

55682. MNXR164489_c
   diphosphate + AMP + pseudomonic acid B-[mAcpE] <-> ATP + a soluble [acyl-carrier protein] + pseudomonate B  (cytosol)

55683. MNXR164490_c
   diphosphate + AMP + deoxypseudomonic acid B-[mAcpE] <-> ATP + a soluble [acyl-carrier protein] + deoxypseudomonate B  (cytosol)

55684. MNXR164734_c
   3-amino-5-hydroxybenzoyl-[acyl-carrier protein] + diphosphate + AMP <-> ATP + 3-amino-5-hydroxybenzoate + a soluble [acyl-carrier protein]  (cytosol)

55685. MNXR122886_c
   O-[S-(3-hydroxy-5-benzoyl)pantetheine-4'-phosphoryl]serine residue + diphosphate + AMP <-> an ansamycin polyketide synthase + ATP + 3-amino-5-hydroxybenzoate  (cytosol)

55686. MNXR139457_c
   H(+) + 3-amino-5-hydroxybenzoate + H2O <-> 5-deoxy-5-amino-3-dehydroshikimate  (cytosol)

55687. MNXR139456_c
   AminoDHQ <-> 5-deoxy-5-amino-3-dehydroshikimate + H2O  (cytosol)

55688. MNXR177507_c
   O-[S-(3-hydroxy-5-benzoyl)pantetheine-4'-phosphoryl]serine residue + diphosphate + AMP <-> ATP + an [acp] domain within a polyketide synthase + 3-amino-5-hydroxybenzoate  (cytosol)

55689. MNXR177775_c
   a (3'-hydroxy-2'-(3''-oxobutanoyl)phenyl)-3,5-dioxohexanethioate-[PKS-acp] <-> an [acp] domain within a polyketide synthase + 4-(3'-acetyl-5'-hydroxy-4'-oxo-1',4'-dihydronapthalen-2'-yl)-3-oxobutanoate + H2O  (cytosol)

55690. MNXR193241_c
   atrochrysone carboxylate + an [acp] domain within a polyketide synthase <-> [pks]-atrochrysone thioester + H2O  (cytosol)

55691. MNXR193242_c
   8 malonyl-CoA + an [acp] domain within a polyketide synthase <-> [pks]-atrochrysone thioester + 8 CO2 + 8 CoA + 2 H2O  (cytosol)

55692. MNXR193265_c
   a (4S)-4-methylhexanoyl-[acp] + a malonyl-[acp] <-> a (6S)-6-methyl-3-oxooctanoyl-[acp] + CO2 + a soluble [acyl-carrier protein]  (cytosol)

55693. MNXR193266_c
   a (3R,6S)-3-hydroxy-6-methyloctanoyl-[acp] + NADP(+) <-> a (6S)-6-methyl-3-oxooctanoyl-[acp] + NADPH  (cytosol)

55694. MNXR193269_c
   a (6S)-6-methyloctanoyl-[acp] + a malonyl-[acp] <-> an (8S)-8-methyl-3-oxodecanoyl-[acp] + CO2 + a soluble [acyl-carrier protein]  (cytosol)

55695. MNXR193270_c
   a (3R,8S)-3-hydroxy-8-methyldecanoyl-[acp] + NADP(+) <-> an (8S)-8-methyl-3-oxodecanoyl-[acp] + NADPH  (cytosol)

55696. MNXR193273_c
   a (10S)-10-methyl-3-oxododecanoyl-[acp] + CO2 + a soluble [acyl-carrier protein] <-> an (8S)-8-methyldecanoyl-[acyl-carrier protein] + a malonyl-[acp]  (cytosol)

55697. MNXR193272_c
   NADH + a (2E,8S)-8-methyldec-2-enoyl-[acp] <-> an (8S)-8-methyldecanoyl-[acyl-carrier protein] + NAD(+)  (cytosol)

55698. MNXR193288_c
   a (2E,8S)-8-methyldec-2-enoyl-[acp] + NADPH <-> an (8S)-8-methyldecanoyl-[acyl-carrier protein] + NADP(+)  (cytosol)

55699. MNXR191204_c
   H(+) + (S)-oxalosuccinate + NADPH <-> NADP(+) + isocitrate(3-)  (cytosol)

55700. MNXR191205_c
   H(+) + (S)-oxalosuccinate + NADPH <-> D-threo-isocitrate + NADP(+)  (cytosol)

55701. MNXR191428_c
   cis-aconitate + H2O <-> D-threo-isocitrate  (cytosol)

55702. MNXR191572_c
   citrate <-> D-threo-isocitrate  (cytosol)

55703. MNXR191249_c
   H(+) + indan-1-one + NADPH <-> (S)-indan-1-ol + NADP(+)  (cytosol)

55704. MNXR191247_c
   H(+) + NADH + indan-1-one <-> (S)-indan-1-ol + NAD(+)  (cytosol)

55705. MNXR191043_c
   octanoyl-CoA + 3 CoA + 3 O2 + 3 NAD(+) + 3 H2O <-> 3 H(+) + 3 NADH + 4 acetyl-CoA + 3 H2O2  (cytosol)

55706. MNXR190501_c
   octanoyl-CoA + acetyl-CoA <-> 3-oxodecanoyl-CoA + CoA  (cytosol)

55707. MNXR195255_c
   H(+) + octanoyl-CoA + malonyl-CoA <-> 3-oxodecanoyl-CoA + CO2 + CoA  (cytosol)

55708. MNXR190511_c
   acetyl-CoA + anthranilate <-> N-acetylanthranilate + CoA  (cytosol)

55709. MNXR190632_c
   2 H(+) + acetyl-CoA + 2-oxoglutarate <-> trans-Homoaconitate + CoA  (cytosol)

55710. MNXR104801_c
   (2S)-homocitric acid <-> trans-Homoaconitate + H2O  (cytosol)

55711. MNXR190636_c
   acetyl-CoA + 2-oxoheptanedioic acid + H2O <-> (R)-trihomocitrate + CoA  (cytosol)

55712. MNXR190638_c
   acetyl-CoA + 2-oxooctanedioic acid + H2O <-> 6-carboxyhexanoyl-CoA + (R)-glycerate  (cytosol)

55713. MNXR95854_c
   H(+) + L-alanine + 6-carboxyhexanoyl-CoA <-> CO2 + (S)-8-amino-7-oxononanoate + CoA  (cytosol)

55714. MNXR129969_c
   1-Phospho-D-glycerate + H2O <-> (R)-glycerate + phosphate  (cytosol)

55715. MNXR165007_c
   H(+) + CoA + (R)-glycerate <-> D-glyceroyl-CoA + H2O  (cytosol)

55716. MNXR190339_c
   AH2 + (R)-glycerate <-> A + D-glyceraldehyde + H2O  (cytosol)

55717. MNXR190360_c
   AH2 + (R)-6-hydroxynicotine <-> A + (R)-nicotine + H2O  (cytosol)

55718. MNXR190361_c
   AH2 + (R)-6-hydroxynicotine <-> A + (R)-nicotine + H2O  (cytosol)

55719. MNXR190376_c
   AH2 + androsta-1,4-diene-3,17-dione <-> A + androst-4-ene-3,17-dione  (cytosol)

55720. MNXR190377_c
   AH2 + androsta-1,4-diene-3,17-dione <-> A + androst-4-ene-3,17-dione  (cytosol)

55721. MNXR190378_c
   2 AH2 + all-trans-4,4'-diaponeurosporene + 2 O2 <-> 2 A + 4,4'-diaponeurosporenal + 3 H2O  (cytosol)

55722. MNXR190379_c
   2 AH2 + all-trans-4,4'-diaponeurosporene + 2 O2 <-> 2 A + 4,4'-diaponeurosporenal + 3 H2O  (cytosol)

55723. MNXR194046_c
   AH2 + gibberellin A12 <-> A + gibberellin A12 aldehyde + H2O  (cytosol)

55724. MNXR194049_c
   AH2 + 4-aminobenzoate + 2 O2 <-> A + 4-nitrobenzoate + 2 H2O  (cytosol)

55725. MNXR194056_c
   AH2 + cannabichromenate <-> A + cannabigerolate  (cytosol)

55726. MNXR194088_c
   AH2 + (4R)-perillyl alcohol <-> A + (4R)-limonene + H2O  (cytosol)

55727. MNXR194094_c
   AH2 + methyl 2-[(3S)-9,10-dihydroxy-7-methoxy-1-oxo-1H,3H,4H-naphtho[2,3-c]pyran-3-yl]acetate <-> A + semiviriditoxin  (cytosol)

55728. MNXR194095_c
   AH2 + 9,10-dihydroxy-7-methoxy-3-(2-oxopropyl)-1H-benzo[g]isochromen-1-one <-> A + (3S)-9,10-dihydroxy-7-methoxy-3-(2-oxopropyl)-1H,3H,4H-naphtho[2,3-c]pyran-1-one  (cytosol)

55729. MNXR194109_c
   AH2 + Fe(II)-hydroxyheme i <-> A + Fe(II)-heme i + H2O  (cytosol)

55730. MNXR194260_c
   8 AH2 + 2,3-bis-O-(geranylgeranyl)-sn-glycerol 1-phosphate <-> 2,3-bis-O-(phytanyl)-sn-glycerol 1-phosphate + 8 A  (cytosol)

55731. MNXR194263_c
   3 AH2 + (2E,6E,10E)-geranylgeranyl diphosphate <-> 3 A + phytyl diphosphate  (cytosol)

55732. MNXR194265_c
   4 AH2 + sn-3-O-(geranylgeranyl)glycerol 1-phosphate <-> sn-3-O-phytanylglycerol 1-phosphate + 4 A  (cytosol)

55733. MNXR194372_c
   berkeleyone A + A + H2O <-> AH2 + protoaustinoid A + O2  (cytosol)

55734. MNXR194378_c
   preaustinoid A + AH2 + O2 <-> preaustinoid A1 + A + H2O  (cytosol)

55735. MNXR194370_c
   preaustinoid A1 + 2-oxoglutarate + O2 <-> preaustinoid A2 + CO2 + succinate + H2O  (cytosol)

55736. MNXR194375_c
   preaustinoid A2 + 2-oxoglutarate + O2 <-> preaustinoid A3 + CO2 + succinate + H2O  (cytosol)

55737. MNXR191582_c
   CO2 + succinate + verruculogen + Acceptor + H2O <-> 2-oxoglutarate + a reduced unknown two electron carrier + 2 O2 + fumitremorgin B  (cytosol)

55738. MNXR190926_c
   D-Lysine + 2-oxoglutarate <-> D-glutamate + 6-amino-2-oxohexanoate  (cytosol)

55739. MNXR190927_c
   D-lysine + 2-oxoglutarate <-> D-glutamate + 6-amino-2-oxohexanoate  (cytosol)

55740. MNXR194980_c
   2-oxoglutarate + D-aspartate <-> D-glutamate + oxaloacetate  (cytosol)

55741. MNXR95696_c
   D-alanine + 2-oxoglutarate <-> pyruvate + D-glutamate  (cytosol)

55742. MNXR189087_c
   Reduced acceptor + pyruvate <-> (R)-lactate + Acceptor  (cytosol)

55743. MNXR97505_c
   succinyl-CoA + (R)-lactate <-> succinate + Lactoyl-CoA  (cytosol)

55744. MNXR192119_c
   gibberellin A1 + 2-oxoglutarate + O2 <-> gibberellin A8 + CO2 + succinate  (cytosol)

55745. MNXR192121_c
   gibberellin A1 + CO2 + succinate <-> gibberellin A20 + 2-oxoglutarate + O2  (cytosol)

55746. MNXR194061_c
   gibberellin A20 + 3 CO2 + 2 succinate + 2 H2O <-> H(+) + 2 2-oxoglutarate + gibberellin A53 + 3 O2  (cytosol)

55747. MNXR192146_c
   (6S)-hydroxyhyoscyamine + 2-oxoglutarate + O2 <-> H(+) + CO2 + succinate + scopolamine + H2O  (cytosol)

55748. MNXR192147_c
   Anisodamine + 2-oxoglutarate + O2 <-> H(+) + CO2 + succinate + scopolamine + H2O  (cytosol)

55749. MNXR192148_c
   (6S)-hydroxyhyoscyamine + CO2 + succinate <-> 2-oxoglutarate + L-hyoscyamine + O2  (cytosol)

55750. MNXR192149_c
   Anisodamine + CO2 + succinate <-> 2-oxoglutarate + L-hyoscyamine + O2  (cytosol)

55751. MNXR192494_c
   ambiguine D + CO2 + succinate + H2O <-> H(+) + ambiguine J + 2-oxoglutarate + O2 + chloride  (cytosol)

55752. MNXR192495_c
   ambiguine D + CO2 + succinate + H2O <-> H(+) + ambiguine J + 2-oxoglutarate + O2 + chloride  (cytosol)

55753. MNXR192524_c
   (2S)-3-(4-hydroxyphenyl)-2-isocyanopropanoate + 2-oxoglutarate + O2 <-> (2E)-3-(4-hydroxyphenyl)-2-isocyanoprop-2-enoate + CO2 + succinate + H2O  (cytosol)

55754. MNXR192486_c
   (2E)-3-(4-hydroxyphenyl)-2-isocyanoprop-2-enoate + O2 <-> (2E)-3-(3,4-dioxocyclohexa-1,5-dien-1-yl)-2-isocyanoprop-2-enoate + H2O  (cytosol)

55755. MNXR192490_c
   paerucumarin <-> H(+) + (2E)-3-(3,4-dioxocyclohexa-1,5-dien-1-yl)-2-isocyanoprop-2-enoate  (cytosol)

55756. MNXR192492_c
   H(+) + (2E)-3-(4-hydroxyphenyl)-2-isocyanoprop-2-enoate + O2 <-> paerucumarin + H2O  (cytosol)

55757. MNXR192488_c
   FADH2 + 7-hydroxy-3-isocyanochromen-2-one + O2 <-> H(+) + FAD + paerucumarin + H2O  (cytosol)

55758. MNXR192525_c
   (2S)-3-(4-hydroxyphenyl)-2-isocyanopropanoate + 2-oxoglutarate + O2 <-> (2E)-3-(4-hydroxyphenyl)-2-isocyanoprop-2-enoate + CO2 + succinate + H2O  (cytosol)

55759. MNXR192487_c
   (2E)-3-(4-hydroxyphenyl)-2-isocyanoprop-2-enoate + O2 <-> (2E)-3-(3,4-dioxocyclohexa-1,5-dien-1-yl)-2-isocyanoprop-2-enoate + H2O  (cytosol)

55760. MNXR192491_c
   6,7-dihydroxy-3-isocyanochromen-2-one <-> H(+) + (2E)-3-(3,4-dioxocyclohexa-1,5-dien-1-yl)-2-isocyanoprop-2-enoate  (cytosol)

55761. MNXR192493_c
   H(+) + (2E)-3-(4-hydroxyphenyl)-2-isocyanoprop-2-enoate + O2 <-> 6,7-dihydroxy-3-isocyanochromen-2-one + H2O  (cytosol)

55762. MNXR192489_c
   FADH2 + 7-hydroxy-3-isocyanochromen-2-one + O2 <-> H(+) + FAD + 6,7-dihydroxy-3-isocyanochromen-2-one + H2O  (cytosol)

55763. MNXR192526_c
   H(+) + (2S)-3-(4-hydroxyphenyl)-2-isocyanopropanoate + 2-oxoglutarate + O2 <-> 4-[(E)-2-isocyanoethenyl]phenol + 2 CO2 + succinate + H2O  (cytosol)

55764. MNXR192496_c
   UDP-4-acetamido-4,6-dideoxy-alpha-L-galactose + 4-[(E)-2-isocyanoethenyl]phenol <-> H(+) + UDP + rhabduscin  (cytosol)

55765. MNXR192527_c
   H(+) + (2S)-3-(4-hydroxyphenyl)-2-isocyanopropanoate + 2-oxoglutarate + O2 <-> (E)-4-(2-isocyanovinyl)phenol + 2 CO2 + succinate + H2O  (cytosol)

55766. MNXR192497_c
   UDP-4-acetamido-4,6-dideoxy-alpha-L-galactose + (E)-4-(2-isocyanovinyl)phenol <-> H(+) + UDP + N-[(2S,3S,4R,5S,6R)-4,5-dihydroxy-6-{4-[(E)-2-isocyanoethenyl]phenoxy}-2-methyloxan-3-yl]acetamide  (cytosol)

55767. MNXR192660_c
   FADH2 + fumarate <-> H(+) + FAD + succinate  (cytosol)

55768. MNXR192736_c
   [(1R)-1-Hydroxy-2-(trimethylamino)ethyl]phosphonate + CO2 + succinate <-> 2-oxoglutarate + [2-(trimethylamino)ethyl]phosphonate + O2  (cytosol)

55769. MNXR192596_c
   2-hydroxyglutarate + FAD <-> 2 H(+) + FADH2 + 2-oxoglutarate  (cytosol)

55770. MNXR192597_c
   H(+) + 2-hydroxyglutarate + FAD <-> FADH2 + 2-oxoglutarate  (cytosol)

55771. MNXR192685_c
   L-Leucine + 2-oxoglutarate <-> 4-methyl-2-oxopentanoate + L-glutamate  (cytosol)

55772. MNXR191188_c
   H(+) + NADH + 4-methyl-2-oxopentanoate <-> (R)-2-hydroxy-4-methylpentanoate + NAD(+)  (cytosol)

55773. MNXR191075_c
   NADH + 4-ketofructose 1,6-bisphosphate <-> beta-D-fructose 1,6-bisphosphate + NAD(+)  (cytosol)

55774. MNXR178196_c
   beta-D-fructose 1,6-bisphosphate + PC00061 <-> CPLX-128  (cytosol)

55775. MNXR178600_c
   beta-D-fructose 1,6-bisphosphate <-> HBP  (cytosol)

55776. MNXR178601_c
   beta-D-hamamelose + 2 phosphate <-> HBP + 2 H2O  (cytosol)

55777. MNXR179613_c
   beta-D-fructose 1,6-bisphosphate <-> biphenyl-2-ol  (cytosol)

55778. MNXR179614_c
   biphenyl-2-ol <-> 2-carboxy-D-arabinitol + 2 phosphate  (cytosol)

55779. MNXR148576_c
   2-carboxy-D-arabinitol + phosphate <-> 2-carboxy-D-arabinitol 1-phosphate + H2O  (cytosol)

55780. MNXR178602_c
   beta-D-hamamelose <-> 2-carboxy-D-arabinitol  (cytosol)

55781. MNXR179615_c
   CPDQT-9 <-> 2-carboxy-D-arabinitol  (cytosol)

55782. MNXR179964_c
   beta-D-fructose 1,6-bisphosphate + 3 ADP <-> beta-D-fructose 6-phosphate + ATP  (cytosol)

55783. MNXR179966_c
   beta-D-fructose 1,6-bisphosphate + ADP + phosphate <-> diphosphate + beta-D-fructose 6-phosphate  (cytosol)

55784. MNXR179967_c
   UTP + beta-D-fructose 6-phosphate <-> UDP + beta-D-fructose 1,6-bisphosphate + ADP  (cytosol)

55785. MNXR180380_c
   beta-D-fructose 6-phosphate + ATP <-> ADP + Fructose-1,6-Phosphate  (cytosol)

55786. MNXR180381_c
   beta-D-fructose 6-phosphate + phosphate <-> Fructose-1,6-Phosphate + H2O  (cytosol)

55787. MNXR191290_c
   H(+) + NADH + beta-D-fructose 6-phosphate <-> NAD(+) + D-mannitol 1-phosphate  (cytosol)

55788. MNXR191189_c
   2 H(+) + NADH + 4-methyl-2-oxopentanoate <-> 2-hydroxy-4-methylvaleric acid + NAD(+)  (cytosol)

55789. MNXR191282_c
   H(+) + NADH + dihydrocarvone <-> dihydrocarveol + NAD(+)  (cytosol)

55790. MNXR191291_c
   H(+) + NADH + beta-D-fructose 6-phosphate <-> D-sorbitol 6-phosphate + NAD(+)  (cytosol)

55791. MNXR191913_c
   H(+) + D-sorbitol 6-phosphate + NADP(+) <-> L-sorbose 1-phosphate + NADPH  (cytosol)

55792. MNXR191914_c
   H(+) + NADP(+) + D-mannitol 1-phosphate <-> L-sorbose 1-phosphate + NADPH  (cytosol)

55793. MNXR191303_c
   NADH + 3-Oxo-OPC8-CoA <-> 3 H(+) + 3-oxo-2-(cis-2'-pentenyl)-cyclopentane-1-(3R-hydroxyoctanoyl)-CoA + NAD(+)  (cytosol)

55794. MNXR191307_c
   NADH + 3-Oxo-OPC6-CoA <-> 3 H(+) + 3-oxo-2-(cis-2'-pentenyl)-cyclopentane-1-(3R-hydroxyhexanoyl)-CoA + NAD(+)  (cytosol)

55795. MNXR191311_c
   NADH + 3-Oxo-OPC4-CoA <-> 3 H(+) + 3-oxo-2-(cis-2'-pentenyl)-cyclopentane-1-(3R-hydroxybutanoyl)-CoA + NAD(+)  (cytosol)

55796. MNXR191338_c
   H(+) + NADH + chlorophyllide b <-> 7(1)-hydroxychlorophyllide a + NAD(+)  (cytosol)

55797. MNXR191315_c
   7(1)-hydroxychlorophyllide a + NADP(+) + H2O <-> H(+) + chlorophyllide a + O2 + NADPH  (cytosol)

55798. MNXR191342_c
   2 H(+) + chlorophyllide a <-> pheophorbide a + Mg(2+)  (cytosol)

55799. MNXR192359_c
   H(+) + pheophorbide a + H2O <-> CO2 + methanol + pyropheophorbide a  (cytosol)

55800. MNXR182198_c
   ubiquinol-8 + O2 + methane <-> ubiquinone-8 + methanol + H2O  (cytosol)

55801. MNXR182199_c
   ubiquinone-9 + methanol + H2O <-> ubiquinol-9 + O2 + methane  (cytosol)

55802. MNXR112769_c
   Hg(2+) + methane <-> H(+) + methylmercury(1+)  (cytosol)

55803. MNXR182200_c
   ubiquinol-10 + O2 + methane <-> methanol + ubiquinone-10 + H2O  (cytosol)

55804. MNXR186190_c
   3V[E,M]-bacteriochlorophyllide d + CO2 + methanol <-> chlorophyllide a + H2O  (cytosol)

55805. MNXR180939_c
   chlorophyllide a + ADP + phosphate <-> monovinyl protochlorophyllide a + ATP + H2O  (cytosol)

55806. MNXR186552_c
   chlorophyllide a + O2 <-> Mg(2+) + dinoflagellate luciferin  (cytosol)

55807. MNXR165639_c
   protoporphyrin IX + ATP + Mg(2+) + H2O <-> ADP + Mg-protoporphyrin IX + phosphate  (cytosol)

55808. MNXR191341_c
   2 H(+) + chlorophyllide a <-> pheophorbide a + Mg(2+)  (cytosol)

55809. MNXR180940_c
   pheophorbide a <-> methyl formate + pyropheophorbide a  (cytosol)

55810. MNXR138704_c
   methyl formate + Pyropheophorbide a <-> Pheophorbide a  (cytosol)

55811. MNXR186599_c
   pheophorbide a <-> pyropheophorbide a  (cytosol)

55812. MNXR192358_c
   pheophorbide a + H2O <-> H(+) + CO2 + methanol + pyropheophorbide a  (cytosol)

55813. MNXR187071_c
   a [Co(I) methanol-specific corrinoid protein] + methanol <-> H2O  (cytosol)

55814. MNXR188073_c
   beta-D-galacturonate + 4-deoxy-L-threo-hex-4-enopyranuronate + methanol <-> Pectin  (cytosol)

55815. MNXR190962_c
   ecgonine methyl ester + H2O <-> H(+) + ecgonine + methanol  (cytosol)

55816. MNXR97879_c
   Pseudoecgonine <-> ecgonine  (cytosol)

55817. MNXR191492_c
   a reduced unknown two electron carrier + formaldehyde <-> methanol + Acceptor  (cytosol)

55818. MNXR192361_c
   pheophorbide a + H2O <-> methanol + C-13(2)-carboxypyropheophorbide a  (cytosol)

55819. MNXR193227_c
   aspartame + H2O <-> Asp-Phe + methanol  (cytosol)

55820. MNXR193228_c
   H(+) + L-aspartate + L-phenylalanine <-> Asp-Phe + H2O  (cytosol)

55821. MNXR193786_c
   alpha3-methoxyxanthommatin + H2O <-> H(+) + xanthommatin + methanol  (cytosol)

55822. MNXR193785_c
   uncyclized xanthommatin + Acceptor <-> a reduced unknown two electron carrier + xanthommatin + NH4(+)  (cytosol)

55823. MNXR187951_c
   4-nitroso-2,6-dinitrotoluene + a reduced unknown two electron carrier <-> 4-hydroxylamino-2,6-dinitrotoluene + Acceptor  (cytosol)

55824. MNXR135664_c
   2,2',6,6'-Tetranitro-4,4'-azoxytoluene <-> 4-hydroxylamino-2,6-dinitrotoluene  (cytosol)

55825. MNXR139582_c
   2 4-hydroxylamino-2,6-dinitrotoluene + 2 2-hydroxylamino-4,6-dinitrotoluene + O2 <-> 2 2,4',6,6'-Tetranitro-2',4-azoxytoluene + 4 H2O  (cytosol)

55826. MNXR142285_c
   2-hydroxylamino-4,6-dinitrotoluene <-> 2,4',6,6'-Tetranitro-2',4-azoxytoluene  (cytosol)

55827. MNXR142286_c
   4-hydroxylamino-2,6-dinitrotoluene <-> 2,4',6,6'-Tetranitro-2',4-azoxytoluene  (cytosol)

55828. MNXR177568_c
   4-nitroso-2,6-dinitrotoluene <-> 4-hydroxylamino-2,6-dinitrotoluene  (cytosol)

55829. MNXR187991_c
   a reduced unknown two electron carrier + all-trans-zeaxanthin + O2 <-> 4-hydroxyzeaxanthin + Acceptor + H2O  (cytosol)

55830. MNXR188047_c
   gamma-carotene + 2 Acceptor <-> 2 a reduced unknown two electron carrier + chlorobactene  (cytosol)

55831. MNXR188060_c
   a reduced unknown two electron carrier + urolithin M5 <-> urolithin E + Acceptor + H2O  (cytosol)

55832. MNXR189158_c
   3,3',5-triiodo-L-thyronine + iodide + Acceptor <-> Reduced acceptor + L-thyroxine  (cytosol)

55833. MNXR189186_c
   Reduced acceptor + 3-methyl-2-butenal + adenine <-> N(6)-dimethylallyladenine + Acceptor + H2O  (cytosol)

55834. MNXR189185_c
   Reduced acceptor + 3-methyl-2-butenal + adenine <-> N(6)-dimethylallyladenine + Acceptor + H2O  (cytosol)

55835. MNXR189323_c
   Ni-sirohydrochlorin a,c-diamide + ATP + 3 a reduced unknown two electron carrier + H2O <-> ADP + 15,17(3)-seco-F430-17(3)-acid + 3 Acceptor + phosphate  (cytosol)

55836. MNXR191414_c
   arsenate + a reduced unknown two electron carrier <-> arsenous acid + Acceptor + H2O  (cytosol)

55837. MNXR191927_c
   D-ribose + (R)-lipoate + arsenous acid <-> H(+) + (R)-dihydrolipoic acid + ribose-1-arsenate  (cytosol)

55838. MNXR191928_c
   D-ribose + (R)-lipoate + arsenite <-> (R)-dihydrolipoic acid + ribose-1-arsenate  (cytosol)

55839. MNXR192324_c
   arsenate + 2 e(-) <-> arsenous acid + H2O  (cytosol)

55840. MNXR193832_c
   phytochelatin 3 + arsenous acid <-> 3 H(+) + arsenic-phytochelatin 3 + 3 H2O  (cytosol)

55841. MNXR193858_c
   nitarsone (III) + a reduced unknown two electron carrier + O2 <-> 4-nitrocyclohexa-2,5-dien-1-one + arsenous acid + Acceptor  (cytosol)

55842. MNXR193859_c
   4-aminocyclohexa-2,5-dien-1-one + arsenous acid + Acceptor <-> a reduced unknown two electron carrier + p-aminophenylarsonous acid + O2  (cytosol)

55843. MNXR191438_c
   (S)-6-hydroxynicotine + a reduced unknown two electron carrier <-> (S)-nicotine + Acceptor + H2O  (cytosol)

55844. MNXR191453_c
   N6-[(2E)-4-hydroxy-3-methylbut-2-en-1-yl]-2-(methylsulfanyl)adenosine37 in tRNA + Acceptor + H2O <-> a reduced unknown two electron carrier + O2 + N6-(3-methylbut-2-en-1-yl)-2-(methylsulfanyl)adenosine37 in tRNA  (cytosol)

55845. MNXR191454_c
   2-(methylsulfanyl)-N6-[(2Z)-5-hydroxy-3-methylbut-2-en-1-yl]-adenosine37 in tRNA + Acceptor + H2O <-> a reduced unknown two electron carrier + O2 + N6-(3-methylbut-2-en-1-yl)-2-(methylsulfanyl)adenosine37 in tRNA  (cytosol)

55846. MNXR191455_c
   2 methylselenol + Acceptor <-> dimethyl diselenide + a reduced unknown two electron carrier  (cytosol)

55847. MNXR191359_c
   dimethyl diselenide <-> Se-methyl-L-selenocysteine  (cytosol)

55848. MNXR191358_c
   methylselenol + pyruvate + NH4(+) <-> Se-methyl-L-selenocysteine + H2O  (cytosol)

55849. MNXR191456_c
   dimethyl diselenide <-> L-selenocysteine  (cytosol)

55850. MNXR191540_c
   a reduced unknown two electron carrier + (3R,4S)-tetrahydrodaidzein <-> equol + Acceptor + H2O  (cytosol)

55851. MNXR191539_c
   2 (3S,4R)-tetrahydrodaidzein <-> (S)-dihydrodaidzein + equol + H2O  (cytosol)

55852. MNXR191498_c
   (S)-dihydrodaidzein + NADP(+) <-> 2 H(+) + daidzein + NADPH  (cytosol)

55853. MNXR141216_c
   H(+) + daidzein + H2O <-> (2R,3S)-2,4',7-trihydroxyisoflavanone  (cytosol)

55854. MNXR144605_c
   (2R,3S)-2,7-dihydroxy-4'-methoxyisoflavanone <-> (2R,3S)-2,4',7-trihydroxyisoflavanone  (cytosol)

55855. MNXR191497_c
   (R)-dihydrodaidzein + NADP(+) <-> 2 H(+) + daidzein + NADPH  (cytosol)

55856. MNXR191537_c
   (3S,4R)-tetrahydrodaidzein + NADP(+) <-> H(+) + (S)-dihydrodaidzein + NADPH  (cytosol)

55857. MNXR191538_c
   H(+) + (S)-dihydrodaidzein + NADPH <-> NADP(+) + (3R,4S)-tetrahydrodaidzein  (cytosol)

55858. MNXR191284_c
   H(+) + dihydrocarvone + O2 + NADPH <-> 4-isopropenyl-7-methyloxepan-2-one + NADP(+) + H2O  (cytosol)

55859. MNXR192200_c
   4-isopropenyl-7-methyloxepan-2-one + H2O <-> H(+) + 6-hydroxy-3-isopropenylheptanoate  (cytosol)

55860. MNXR191316_c
   7-hydroxy-chlorophyllide a + NADP(+) + H2O <-> chlorophyllide a + O2 + NADPH  (cytosol)

55861. MNXR192196_c
   H(+) + divinyl chlorophyllide a + NADPH <-> chlorophyllide a + NADP(+)  (cytosol)

55862. MNXR191328_c
   H(+) + (5S)-albaflavenol + O2 + NADPH <-> NADP(+) + albaflavenone + 2 H2O  (cytosol)

55863. MNXR191331_c
   H(+) + (+)-epi-isozizaene + O2 + NADPH <-> NADP(+) + (5R)-albaflavenol + H2O  (cytosol)

55864. MNXR191334_c
   H(+) + (5R)-albaflavenol + O2 + NADPH <-> NADP(+) + albaflavenone + 2 H2O  (cytosol)

55865. MNXR191340_c
   7(1)-hydroxychlorophyllide a + NADP(+) <-> H(+) + chlorophyllide b + NADPH  (cytosol)

55866. MNXR191386_c
   2 H(+) + chlorophyllide a + 2 O2 + 2 NADPH <-> chlorophyllide b + 2 NADP(+) + 3 H2O  (cytosol)

55867. MNXR191853_c
   H(+) + 7(1)-hydroxychlorophyllide a + O2 + NADPH <-> chlorophyllide b + NADP(+) + 2 H2O  (cytosol)

55868. MNXR191352_c
   7(1)-hydroxychlorophyll a + NADP(+) <-> H(+) + Chlorophyll b + NADPH  (cytosol)

55869. MNXR191350_c
   H(+) + NADH + Chlorophyll b <-> 7(1)-hydroxychlorophyll a + NAD(+)  (cytosol)

55870. MNXR191351_c
   H(+) + NADH + chlorophyll b <-> 7(1)-hydroxychlorophyll a + NAD(+)  (cytosol)

55871. MNXR191353_c
   7(1)-hydroxychlorophyll a + NADP(+) <-> H(+) + chlorophyll b + NADPH  (cytosol)

55872. MNXR191388_c
   H(+) + 3 NADH + 4 O2 + 2 L-arginine <-> 2 NO + 2 L-citrulline + 3 NAD(+) + 4 H2O  (cytosol)

55873. MNXR187311_c
   nitrite + e(-) <-> NO + H2O  (cytosol)

55874. MNXR191148_c
   NO + O2- <-> nitrate  (cytosol)

55875. MNXR191603_c
   nitric oxide + 2 H2O <-> nitrate + 3 e(-)  (cytosol)

55876. MNXR191604_c
   NO + 2 H2O <-> nitrate + 3 e(-)  (cytosol)

55877. MNXR192001_c
   NADH + 2 nitric oxide + 2 O2 <-> H(+) + 2 nitrate + NAD(+)  (cytosol)

55878. MNXR192002_c
   NADH + 2 NO + 2 O2 <-> H(+) + 2 nitrate + NAD(+)  (cytosol)

55879. MNXR192003_c
   2 nitric oxide + 2 O2 + NADPH <-> H(+) + NADP(+) + 2 nitrate  (cytosol)

55880. MNXR191360_c
   H(+) + 2 nitric oxide + NADPH <-> NADP(+) + nitrous oxide + H2O  (cytosol)

55881. MNXR191361_c
   H(+) + 2 NO + NADPH <-> NADP(+) + nitrous oxide + H2O  (cytosol)

55882. MNXR191372_c
   H(+) + coenzyme gamma-F420-2 + NADPH <-> NADP(+) + 1,5-dihydrocoenzyme F420  (cytosol)

55883. MNXR191373_c
   6 H(+) + oxidized coenzyme F420-2 + NADPH <-> NADP(+) + 1,5-dihydrocoenzyme F420  (cytosol)

55884. MNXR191398_c
   2 coenzyme gamma-F420-2 + 2 H2O <-> 2 1,5-dihydrocoenzyme F420 + O2  (cytosol)

55885. MNXR191399_c
   10 H(+) + 2 oxidized coenzyme F420-2 + 2 H2O <-> 2 1,5-dihydrocoenzyme F420 + O2  (cytosol)

55886. MNXR192122_c
   coenzyme gamma-F420-2 + H2 <-> 1,5-dihydrocoenzyme F420  (cytosol)

55887. MNXR192123_c
   5 H(+) + oxidized coenzyme F420-2 + H2 <-> 1,5-dihydrocoenzyme F420  (cytosol)

55888. MNXR192161_c
   H(+) + 5,10-methylenetetrahydromethanopterin + coenzyme gamma-F420-2 <-> 1,5-dihydrocoenzyme F420 + 5,10-methenyl-5,6,7,8-tetrahydromethanopterin  (cytosol)

55889. MNXR192162_c
   6 H(+) + 5,10-methylenetetrahydromethanopterin + oxidized coenzyme F420-2 <-> 1,5-dihydrocoenzyme F420 + 5,10-methenyl-5,6,7,8-tetrahydromethanopterin  (cytosol)

55890. MNXR191384_c
   2 H(+) + (+)-epi-isozizaene + 2 O2 + 2 NADPH <-> 2 NADP(+) + albaflavenone + 3 H2O  (cytosol)

55891. MNXR191429_c
   H(+) + estrone + NADPH <-> NADP(+) + 17beta-estradiol  (cytosol)

55892. MNXR191439_c
   a C-nitro compound + 2 NADPH <-> a hydroxylamino group-containing compound + 2 NADP(+) + H2O  (cytosol)

55893. MNXR191440_c
   Nitroaromatic-Ox-Compounds + NADPH <-> a hydroxylamino group-containing compound + NADP(+)  (cytosol)

55894. MNXR191447_c
   a 3-oxohexacosanoyl-[acp domain within a fatty acid synthase] + NADPH <-> a (3R)-3-hydroxyhexacosanoyl-[acp domain within a fatty acid synthase] + NADP(+)  (cytosol)

55895. MNXR191448_c
   3-oxo-cerotoyl-ACPs + NADPH <-> R-3-hydroxycerotoyl-ACPs + NADP(+)  (cytosol)

55896. MNXR191450_c
   R-3-hydroxycerotoyl-ACPs <-> Trans-D2-hexacos-2-enoyl-ACPs + H2O  (cytosol)

55897. MNXR191452_c
   Cerotoyl-ACPs + NAD(+) <-> NADH + Trans-D2-hexacos-2-enoyl-ACPs  (cytosol)

55898. MNXR191557_c
   triethylamine N-oxide + NADP(+) + H2O <-> 2 H(+) + O2 + NADPH + triethylamine  (cytosol)

55899. MNXR191558_c
   N,N-diethylethanamine oxide + NADP(+) + H2O <-> H(+) + O2 + NADPH + triethylamine  (cytosol)

55900. MNXR191602_c
   2 H(+) + 3,4-dichloroaniline + O2 + NADPH <-> NADP(+) + NH4(+) + 4,5-dichlorobenzene-1,2-diol  (cytosol)

55901. MNXR191636_c
   desmethyl-dehydro-dechlorogriseofulvin + NADP(+) + 2 H2O <-> H(+) + Griseophenone C + O2 + NADPH  (cytosol)

55902. MNXR191635_c
   desmethyl-dehydro-dechlorogriseofulvin + an oxidized flavin + 2 H2O <-> Griseophenone C + a reduced flavin + O2  (cytosol)

55903. MNXR191637_c
   previridicatumtoxin + a reduced flavin + O2 <-> viridicatumtoxin + an oxidized flavin + 2 H2O  (cytosol)

55904. MNXR191638_c
   2 H(+) + previridicatumtoxin + O2 + NADPH <-> viridicatumtoxin + NADP(+) + 2 H2O  (cytosol)

55905. MNXR191640_c
   abieta-8,11,13-triene + NADP(+) + 2 H2O <-> H(+) + O2 + NADPH + miltiradiene  (cytosol)

55906. MNXR191402_c
   abieta-8,11,13-triene <-> miltiradiene  (cytosol)

55907. MNXR191639_c
   abieta-8,11,13-triene + a reduced unknown two electron carrier <-> Acceptor + miltiradiene  (cytosol)

55908. MNXR191548_c
   estin + Acceptor + 2 H2O <-> a reduced unknown two electron carrier + O2 + dihydrogeodin  (cytosol)

55909. MNXR191583_c
   7-O-methylluteone epoxide + a reduced unknown two electron carrier <-> dihydrofurano derivative + Acceptor  (cytosol)

55910. MNXR191584_c
   7-O-methylluteone epoxide <-> dihydrofurano derivative  (cytosol)

55911. MNXR191734_c
   2 dichlorocarbene + 2 chloride + Acceptor <-> 2 trichloromethyl(.) + a reduced unknown two electron carrier  (cytosol)

55912. MNXR191755_c
   cathinone + a reduced unknown two electron carrier <-> D-Cathine + Acceptor  (cytosol)

55913. MNXR112009_c
   cathinone <-> D-Cathine  (cytosol)

55914. MNXR191754_c
   H(+) + NADH + cathinone <-> D-Cathine + NAD(+)  (cytosol)

55915. MNXR191395_c
   H(+) + NADH + 2-heptyl-4(1H)-quinolone + O2 <-> 2-heptyl-3-hydroxy-4(1H)-quinolone + NAD(+) + H2O  (cytosol)

55916. MNXR191573_c
   H(+) + NADH + 3-carboxy-2-oxobutanoate <-> (2R,3S)-3-methylmalate + NAD(+)  (cytosol)

55917. MNXR191574_c
   NADH + (S)-2-methyl-3-oxosuccinic acid <-> H(+) + (2R,3S)-3-methylmalate + NAD(+)  (cytosol)

55918. MNXR191601_c
   2 H(+) + NADH + 3,4-dichloroaniline + O2 <-> NH4(+) + 4,5-dichlorobenzene-1,2-diol + NAD(+)  (cytosol)

55919. MNXR190575_c
   inosine + NH4(+) <-> H(+) + adenosine + H2O  (cytosol)

55920. MNXR188533_c
   adenosine + phosphate <-> AMP + H2O  (cytosol)

55921. MNXR188834_c
   L-adenosylselenohomocysteine + H2O <-> adenosine + L-selenohomocysteine  (cytosol)

55922. MNXR190452_c
   3'-AMP + H2O <-> adenosine + phosphate  (cytosol)

55923. MNXR190585_c
   adenosine + ATP <-> H(+) + ADP + AMP  (cytosol)

55924. MNXR190587_c
   H(+) + GDP + AMP <-> GTP + adenosine  (cytosol)

55925. MNXR190591_c
   adenosine + H2O <-> D-ribose + adenine  (cytosol)

55926. MNXR188742_c
   alpha-D-ribose 5-phosphate + H2O <-> 2 H(+) + D-ribose + phosphate  (cytosol)

55927. MNXR189840_c
   alpha-D-ribose 5-phosphate + ADP <-> H(+) + D-ribose + ATP  (cytosol)

55928. MNXR188453_c
   S-methyl-5'-thioadenosine + phosphate <-> 5-Methylthio-5-deoxy-D-ribose 1-phosphate + adenine  (cytosol)

55929. MNXR190607_c
   5-phospho-alpha-D-ribose 1-diphosphate + adenine <-> diphosphate + AMP  (cytosol)

55930. MNXR190676_c
   alpha-D-ribose 5-phosphate + adenine <-> 2 H(+) + AMP + H2O  (cytosol)

55931. MNXR195004_c
   D-Ribose 5-triphosphate + adenine <-> ATP + H2O  (cytosol)

55932. MNXR190722_c
   ITP + NH4(+) <-> H(+) + ATP + H2O  (cytosol)

55933. MNXR191120_c
   L-histidine <-> trans-urocanate + NH4(+)  (cytosol)

55934. MNXR191376_c
   nitric oxide + NH4(+) <-> nitrous oxide + H2O  (cytosol)

55935. MNXR191374_c
   nitric oxide + azide anion <-> nitrous oxide + N2  (cytosol)

55936. MNXR191375_c
   NO + azide anion <-> nitrous oxide + N2  (cytosol)

55937. MNXR191377_c
   NO + NH4(+) <-> nitrous oxide + H2O  (cytosol)

55938. MNXR191923_c
   2 nitric oxide + a menaquinol <-> a menaquinone + nitrous oxide + H2O  (cytosol)

55939. MNXR191924_c
   2 NO + a menaquinol <-> a menaquinone + nitrous oxide + H2O  (cytosol)

55940. MNXR191999_c
   H(+) + NADH + 2 nitric oxide <-> nitrous oxide + NAD(+) + H2O  (cytosol)

55941. MNXR192000_c
   H(+) + NADH + 2 NO <-> nitrous oxide + NAD(+) + H2O  (cytosol)

55942. MNXR192504_c
   2 nitric oxide + 2 e(-) <-> nitrous oxide + H2O  (cytosol)

55943. MNXR192505_c
   2 NO + 2 e(-) <-> nitrous oxide + H2O  (cytosol)

55944. MNXR193922_c
   2 nitric oxide + 2 a reduced flavorubredoxin <-> 2 an oxidized flavorubredoxin + nitrous oxide + H2O  (cytosol)

55945. MNXR193594_c
   NADH + 2 an oxidized flavorubredoxin <-> 2 a reduced flavorubredoxin + NAD(+)  (cytosol)

55946. MNXR191796_c
   NADH + a (2E)-tetracos-2-enoyl-[acp domain within a fatty acid synthase] <-> a lignoceroyl-[acp domain within a fatty acid synthase] + NAD(+)  (cytosol)

55947. MNXR191445_c
   malonyl-CoA + a lignoceroyl-[acp domain within a fatty acid synthase] <-> a 3-oxohexacosanoyl-[acp domain within a fatty acid synthase] + CO2 + CoA  (cytosol)

55948. MNXR191797_c
   NADH + a trans-tetracos-2-enoyl-[acp] <-> Lignoceroyl-ACPs + NAD(+)  (cytosol)

55949. MNXR191446_c
   3-oxo-cerotoyl-ACPs + CO2 + CoA <-> malonyl-CoA + Lignoceroyl-ACPs  (cytosol)

55950. MNXR191789_c
   malonyl-CoA + O-(S-eicosanoylpantetheine-4'-phosphoryl)-L-serine residue <-> CO2 + O-(S-3-oxodocosanoylpantetheine-4'-phosphoryl)-L-serine residue + CoA  (cytosol)

55951. MNXR191790_c
   malonyl-CoA + a docosanoyl-[acp domain within a fatty acid synthase] <-> a 3-oxotetracosanoyl-[acp domain within a fatty acid synthase] + CO2 + CoA  (cytosol)

55952. MNXR191792_c
   a 3-oxotetracosanoyl-[acp domain within a fatty acid synthase] + NADPH <-> a (3R)-3-hydroxytetracosanoyl-[acp domain within a fatty acid synthase] + NADP(+)  (cytosol)

55953. MNXR191794_c
   a (3R)-3-hydroxytetracosanoyl-[acp domain within a fatty acid synthase] <-> a (2E)-tetracos-2-enoyl-[acp domain within a fatty acid synthase] + H2O  (cytosol)

55954. MNXR191711_c
   H(+) + benzoyl-CoA + O2 + NADPH <-> 2-hydroxybenzoyl-CoA + NADP(+) + H2O  (cytosol)

55955. MNXR179425_c
   benzoyl-CoA <-> 2-hydroxybenzoyl-CoA  (cytosol)

55956. MNXR191710_c
   benzoyl-CoA + a reduced flavin + O2 <-> 2-hydroxybenzoyl-CoA + an oxidized flavin + H2O  (cytosol)

55957. MNXR191846_c
   cholesterol + a reduced flavin + O2 <-> an oxidized flavin + 22R-hydroxycholesterol + H2O  (cytosol)